Metabolic pathways - Listeria monocytogenes SLCC5850 (serotype 1/2a) (part 6 of 6)
KEGG pathway lmoc01100
Organism: Listeria monocytogenes SLCC5850 (serotype 1/2a) (Prokaryotes > Bacteria > Bacilli > Listeria)
Derived from the reference map by orthology, which does not show that the pathway is active here.

[Further reactions]
  D-Tagatose 1,6-bisphosphate <=> D-Glyceraldehyde 3-phosphate. D-Tagatose 1,6-bisphosphate <=> Glycerone phosphate + D-Glyceraldehyde 3-phosphate (R01069, EC 4.1.2.40). Catalysed by tagatose 1,6-diphosphate aldolase: lacD (LMOSLCC5850_0532).
  D-Tagatose 6-phosphate <=> D-Tagatose 1,6-bisphosphate. CTP + D-Tagatose 6-phosphate <=> CDP + D-Tagatose 1,6-bisphosphate (R03237, EC 2.7.1.11). Catalysed by 6-phosphofructokinase 1: pfk.
  D-Tagatose 6-phosphate <=> D-Tagatose 1,6-bisphosphate. UTP + D-Tagatose 6-phosphate <=> UDP + D-Tagatose 1,6-bisphosphate (R03238, EC 2.7.1.11). Catalysed by 6-phosphofructokinase 1: pfk.
  D-Tagatose 6-phosphate <=> D-Tagatose 1,6-bisphosphate. ITP + D-Tagatose 6-phosphate <=> IDP + D-Tagatose 1,6-bisphosphate (R03239, EC 2.7.1.11). Catalysed by 6-phosphofructokinase 1: pfk.
  myo-Inositol 4-phosphate <=> myo-Inositol. myo-Inositol 4-phosphate + H2O <=> myo-Inositol + Orthophosphate (R01186, EC 3.1.3.25). Catalysed by myo-inositol-1(or 4)-monophosphatase: LMOSLCC5850_1072.
  Glycerone <=> Glycerone phosphate. Phosphoenolpyruvate + Glycerone <=> Pyruvate + Glycerone phosphate (R01012, EC 2.7.1.121). Catalysed by phosphoenolpyruvate---glycerone phosphotransferase subunit DhaK: LMOSLCC5850_0350, LMOSLCC5850_2708; phosphoenolpyruvate---glycerone phosphotransferase subunit DhaL: LMOSLCC5850_0349, LMOSLCC5850_2709; phosphoenolpyruvate---glycerone phosphotransferase subunit DhaM: LMOSLCC5850_0353, LMOSLCC5850_2710.
  Glycerone <=> Glycerol. Glycerol + NAD+ <=> Glycerone + NADH + H+ (R01034, EC 1.1.1.6). Catalysed by glycerol dehydrogenase: LMOSLCC5850_0346.
  Agmatine <=> N-Carbamoylputrescine. Agmatine + H2O <=> N-Carbamoylputrescine + Ammonia (R01416, EC 3.5.3.12). Catalysed by agmatine deiminase: LMOSLCC5850_0038, LMOSLCC5850_0040.
  Putrescine <=> N-Acetylputrescine. Acetyl-CoA + Putrescine <=> CoA + N-Acetylputrescine (R01154, EC 2.3.1.57). Catalysed by diamine N-acetyltransferase: speG (LMOSLCC5850_0009), LMOSLCC5850_2403.
  3,4-Dihydroxymandelaldehyde <=> 3,4-Dihydroxyphenylethyleneglycol. 3,4-Dihydroxyphenylethyleneglycol + NAD+ <=> 3,4-Dihydroxymandelaldehyde + NADH + H+ (R04880, EC 1.1.1.1). Catalysed by acetaldehyde dehydrogenase / alcohol dehydrogenase: adhE.
  Creatinine <=> Creatine. Creatinine + H2O <=> Creatine (R01884, EC 3.5.2.10). Catalysed by creatinine amidohydrolase: LMOSLCC5850_2029, LMOSLCC5850_2659.
  3'-Phosphoadenylyl sulfate <=> Adenylyl sulfate. 3'-Phosphoadenylyl sulfate + H2O <=> Adenylyl sulfate + Orthophosphate (R00508, EC 3.1.3.7). Catalysed by bifunctional oligoribonuclease and PAP phosphatase NrnA: LMOSLCC5850_1639.
  Galactitol <=> Galactitol 1-phosphate. Galactitol + Protein N(pi)-phospho-L-histidine <=> Galactitol 1-phosphate + Protein histidine (R05570, EC 2.7.1.200). Catalysed by galactitol PTS system EIIA component: LMOSLCC5850_0496, LMOSLCC5850_2160, LMOSLCC5850_2679; galactitol PTS system EIIB component: LMOSLCC5850_0500, LMOSLCC5850_2159, LMOSLCC5850_2678; galactitol PTS system EIIC component: LMOSLCC5850_0501, LMOSLCC5850_2158, LMOSLCC5850_2677.
  sn-Glycerol 3-phosphate <=> Glycerone phosphate. sn-Glycerol 3-phosphate + NAD+ <=> Glycerone phosphate + NADH + H+ (R00842, EC 1.1.1.94). Catalysed by glycerol-3-phosphate dehydrogenase (NAD(P)+): gpsA (LMOSLCC5850_1998).
  sn-Glycerol 3-phosphate <=> Glycerone phosphate. sn-Glycerol 3-phosphate + NADP+ <=> Glycerone phosphate + NADPH + H+ (R00844, EC 1.1.1.94). Catalysed by glycerol-3-phosphate dehydrogenase (NAD(P)+): gpsA.
  sn-Glycerol 3-phosphate <=> Glycerol. ATP + Glycerol <=> ADP + sn-Glycerol 3-phosphate (R00847, EC 2.7.1.30). Catalysed by glycerol kinase: glpK-1 (LMOSLCC5850_1040), glpK (LMOSLCC5850_1601).
  sn-Glycerol 3-phosphate <=> Glycerone phosphate. sn-Glycerol 3-phosphate + FAD <=> Glycerone phosphate + FADH2 (R00848, EC 1.1.5.3). Catalysed by glycerol-3-phosphate dehydrogenase: glpD (LMOSLCC5850_1352).
  sn-Glycerol 3-phosphate <=> 1-Acyl-sn-glycerol 3-phosphate. Acyl phosphate + sn-Glycerol 3-phosphate <=> 1-Acyl-sn-glycerol 3-phosphate + Orthophosphate (R12241, EC 2.3.1.275). Catalysed by acyl phosphate:glycerol-3-phosphate acyltransferase: LMOSLCC5850_1342.
  1,2-Diacyl-sn-glycerol <=> Phosphatidate. ATP + 1,2-Diacyl-sn-glycerol <=> ADP + Phosphatidate (R02240, EC 2.7.1.107). Catalysed by diacylglycerol kinase (ATP): LMOSLCC5850_1815.
  Diglucosyldiacylglycerol <=> Glycerophosphoglycoglycerolipid. Phosphatidylglycerol + Diglucosyldiacylglycerol <=> 1,2-Diacyl-sn-glycerol + Glycerophosphoglycoglycerolipid (R05081, EC 2.7.8.20). Catalysed by lipoteichoic acid synthase: LMOSLCC5850_0929.
  1,2-Diacyl-sn-glycerol <=> 1,2-Diacyl-3-alpha-D-glucosyl-sn-glycerol. UDP-glucose + 1,2-Diacyl-sn-glycerol <=> UDP + 1,2-Diacyl-3-alpha-D-glucosyl-sn-glycerol (R10850, EC 2.4.1.337). Catalysed by 1,2-diacylglycerol 3-alpha-glucosyltransferase: LMOSLCC5850_2559.
  alpha-Kojibiosyldiacylglycerol <=> Glycerophosphoglycoglycerolipid. Phosphatidylglycerol + alpha-Kojibiosyldiacylglycerol <=> 1,2-Diacyl-sn-glycerol + Glycerophosphoglycoglycerolipid (R10849, EC 2.7.8.20). Catalysed by lipoteichoic acid synthase: LMOSLCC5850_0929.
  N-Acetyl-D-glucosamine 6-phosphate <=> D-Glucosamine 6-phosphate. N-Acetyl-D-glucosamine 6-phosphate + H2O <=> D-Glucosamine 6-phosphate + Acetate (R02059, EC 3.5.1.25). Catalysed by N-acetylglucosamine-6-phosphate deacetylase: nagA-1 (LMOSLCC5850_0959), nagA-2 (LMOSLCC5850_2173).
  N-Acetyl-D-glucosamine 6-phosphate <=> N-Acetyl-D-mannosamine 6-phosphate (R02087, EC 5.1.3.9). Catalysed by N-acylglucosamine-6-phosphate 2-epimerase: LMOSLCC5850_2812.
  Taurocholate <=> Cholic acid. Taurocholate + H2O <=> Cholic acid + Taurine (R02797, EC 3.5.1.24). Catalysed by choloylglycine hydrolase: bsh (LMOSLCC5850_2128).
  Glycocholate <=> Cholic acid. Glycocholate + H2O <=> Cholic acid + Glycine (R05835, EC 3.5.1.24). Catalysed by choloylglycine hydrolase: bsh.
  Ethanolamine <=> Acetaldehyde. Ethanolamine <=> Acetaldehyde + Ammonia (R00749, EC 4.3.1.7). Catalysed by ethanolamine ammonia-lyase large subunit: eutB (LMOSLCC5850_1165); ethanolamine ammonia-lyase small subunit: eutC (LMOSLCC5850_1166); ethanolamine utilization protein EutA: eutA (LMOSLCC5850_1164).
  CDP-diacylglycerol <=> Phosphatidylglycerophosphate. CDP-diacylglycerol + sn-Glycerol 3-phosphate <=> CMP + Phosphatidylglycerophosphate (R01801, EC 2.7.8.5). Catalysed by CDP-diacylglycerol---glycerol-3-phosphate 3-phosphatidyltransferase: pgsA (LMOSLCC5850_1455).
  Cardiolipin <=> Phosphatidylglycerol. 2 Phosphatidylglycerol <=> Cardiolipin + Glycerol (R07390, EC 2.7.8.-). Catalysed by cardiolipin synthase A/B: cls-1 (LMOSLCC5850_0008), cls-2 (LMOSLCC5850_2506).
  D-Glucose 6-phosphate <=> D-Glucose. ATP + D-Glucose <=> ADP + D-Glucose 6-phosphate (R00299, EC 2.7.1.2). Catalysed by glucokinase: glcK.
  D-Glucose 6-phosphate <=> D-Fructose 6-phosphate (R00771, EC 5.3.1.9). Catalysed by glucose-6-phosphate isomerase: pgi.
  D-Ornithine <=> 5-Amino-2-oxopentanoic acid. D-Ornithine + 2-Oxo acid <=> 5-Amino-2-oxopentanoic acid + D-Amino acid (R02459, EC 2.6.1.21). Catalysed by D-alanine transaminase: dat.
  Glutathione disulfide <=> Glutathione. 2 Glutathione + NADP+ <=> Glutathione disulfide + NADPH + H+ (R00115, EC 1.8.1.7). Catalysed by glutathione reductase (NADPH): gor (LMOSLCC5850_0909), gshR (LMOSLCC5850_1492).
  Glutathione disulfide <=> Glutathione. Hydrogen peroxide + 2 Glutathione <=> Glutathione disulfide + 2 H2O (R00274, EC 1.11.1.9). Catalysed by glutathione peroxidase: bsaA (LMOSLCC5850_0989).
  L-Fuculose 1-phosphate <=> Glycerone phosphate. L-Fuculose 1-phosphate <=> Glycerone phosphate + (S)-Lactaldehyde (R02262, EC 4.1.2.17). Catalysed by L-fuculose-phosphate aldolase: LMOSLCC5850_2156.
  4-Hydroxy-2-oxoglutarate <=> Glyoxylate. 4-Hydroxy-2-oxoglutarate <=> Pyruvate + Glyoxylate (R00470, EC 4.1.3.42). Catalysed by 2-dehydro-3-deoxyphosphogluconate aldolase / (4S)-4-hydroxy-2-oxoglutarate aldolase: LMOSLCC5850_2030.
  L-Asparagine <=> L-Aspartate. L-Asparagine + H2O <=> L-Aspartate + Ammonia (R00485, EC 3.5.1.1). Catalysed by L-asparaginase: ansA (LMOSLCC5850_2002).
  L-Asparagine <=> L-Aspartate. ATP + L-Aspartate + L-Glutamine + H2O <=> AMP + Diphosphate + L-Asparagine + L-Glutamate (R00578, EC 6.3.5.4). Catalysed by asparagine synthase (glutamine-hydrolysing): asnB (LMOSLCC5850_1726).
  ITP <=> IMP. ITP + H2O <=> IMP + Diphosphate (R00720, EC 3.6.1.66). Catalysed by XTP/dITP diphosphohydrolase: LMOSLCC5850_1229.
  ITP <=> IDP. ATP + IDP <=> ADP + ITP (R00722, EC 2.7.4.6). Catalysed by nucleoside-diphosphate kinase: ndk.
  Ethanol <=> Acetaldehyde. Ethanol + NAD+ <=> Acetaldehyde + NADH + H+ (R00754, EC 1.1.1.1). Catalysed by acetaldehyde dehydrogenase / alcohol dehydrogenase: adhE.
  D-Sorbitol <=> D-Fructose. D-Sorbitol + NAD+ <=> D-Fructose + NADH + H+ (R00875, EC 1.1.1.14). Catalysed by L-iditol 2-dehydrogenase: LMOSLCC5850_0499, LMOSLCC5850_2675, LMOSLCC5850_2676.
  ADP-ribose <=> D-Ribose 5-phosphate. ADP-ribose + H2O <=> AMP + D-Ribose 5-phosphate (R01054, EC 3.6.1.13, 3.6.1.-). Catalysed by ADP-ribose diphosphatase: nudF (LMOSLCC5850_2026).
  Butanal <=> Butanoyl-CoA. Butanal + CoA + NAD+ <=> Butanoyl-CoA + NADH + H+ (R01172, EC 1.2.1.10). Catalysed by acetaldehyde dehydrogenase (acetylating): eutE; acetaldehyde dehydrogenase / alcohol dehydrogenase: adhE.
  Butanoylphosphate <=> Butanoyl-CoA. Butanoyl-CoA + Orthophosphate <=> CoA + Butanoylphosphate (R01174, EC 2.3.1.19). Catalysed by phosphate butyryltransferase: LMOSLCC5850_1428.
  O-Acetyl-L-homoserine <=> L-Homocysteine. O-Acetyl-L-homoserine + Hydrogen sulfide <=> L-Homocysteine + Acetate (R01287, EC 2.5.1.49). Catalysed by O-acetylhomoserine (thiol)-lyase: cysD.
  2-Oxosuccinamate <=> Oxaloacetate. 2-Oxosuccinamate + H2O <=> Oxaloacetate + Ammonia (R00348, EC 3.5.1.3). Catalysed by omega-amidase: LMOSLCC5850_0279.
  Acyl-[acyl-carrier protein] <=> trans-2,3-Dehydroacyl-[acyl-carrier protein]. Acyl-[acyl-carrier protein] + NADP+ <=> trans-2,3-Dehydroacyl-[acyl-carrier protein] + NADPH + H+ (R01404, EC 1.3.1.10, 1.3.1.104). Catalysed by enoyl-[acyl-carrier protein] reductase I: fabI; enoyl-[acyl-carrier protein] reductase III: fabL.
  Cob(I)alamin <=> Cobamide coenzyme. ATP + Cob(I)alamin <=> Triphosphate + Cobamide coenzyme (R01492, EC 2.5.1.154, 2.5.1.17). Catalysed by cob(I)alamin adenosyltransferase: LMOSLCC5850_1198; ethanolamine utilization cobalamin adenosyltransferase: eutT (LMOSLCC5850_1171).
  Deoxycytidine <=> dCMP. dCMP + H2O <=> Deoxycytidine + Orthophosphate (R01664, EC 3.1.3.5). Catalysed by 5'-nucleotidase: LMOSLCC5850_0126.
  Butanoylphosphate <=> Butanoic acid. ATP + Butanoic acid <=> ADP + Butanoylphosphate (R01688, EC 2.7.2.7). Catalysed by butyrate kinase: buk (LMOSLCC5850_1429).
  (R)-S-Lactoylglutathione <=> (R)-Lactate. (R)-S-Lactoylglutathione + H2O <=> Glutathione + (R)-Lactate (R01736, EC 3.1.2.6). Catalysed by hydroxyacylglutathione hydrolase: LMOSLCC5850_2235.
  O-Acetyl-L-homoserine <=> L-Homoserine. Acetyl-CoA + L-Homoserine <=> CoA + O-Acetyl-L-homoserine (R01776, EC 2.3.1.31). Catalysed by homoserine O-acetyltransferase/O-succinyltransferase: metX.
  O-Acetyl-L-homoserine <=> L-Homocysteine. O-Acetyl-L-homoserine + Thiosulfate + Thioredoxin + H+ <=> L-Homocysteine + Sulfite + Thioredoxin disulfide + Acetate (R02026). Catalysed by cystathionine gamma-synthase: metC-2; O-acetylhomoserine (thiol)-lyase: cysD.
  (S)-Lactaldehyde <=> Methylglyoxal. (S)-Lactaldehyde + NADP+ <=> Methylglyoxal + NADPH + H+ (R02260, EC 1.1.1.283). Catalysed by methylglyoxal/glyoxal reductase: LMOSLCC5850_0823.
  Nicotinamide-beta-riboside <=> Nicotinamide. Nicotinamide-beta-riboside + Orthophosphate <=> Nicotinamide + alpha-D-Ribose 1-phosphate (R02294, EC 2.4.2.1). Catalysed by purine-nucleoside phosphorylase: punA; purine-nucleoside phosphorylase: deoD.
  Nicotinamide-beta-riboside <=> Nicotinamide D-ribonucleotide. Nicotinamide D-ribonucleotide + H2O <=> Nicotinamide-beta-riboside + Orthophosphate (R02323, EC 3.1.3.5). Catalysed by 5'-nucleotidase: LMOSLCC5850_0126.
  Nicotinamide D-ribonucleotide <=> NAD+. ATP + Nicotinamide D-ribonucleotide <=> Diphosphate + NAD+ (R00137, EC 2.7.7.18). Catalysed by nicotinate-nucleotide adenylyltransferase: nadD.
  Propane-1,2-diol <=> Propanal. Propane-1,2-diol <=> Propanal + H2O (R02376, EC 4.2.1.28). Catalysed by propanediol dehydratase large subunit: pduC (LMOSLCC5850_1142); propanediol dehydratase medium subunit: pduD (LMOSLCC5850_1143); propanediol dehydratase small subunit: pduE (LMOSLCC5850_1144).
  Propane-1-ol <=> Propanal. Propane-1-ol + NAD+ <=> Propanal + NADH + H+ (R02377, EC 1.1.1.202). Catalysed by 1-propanol dehydrogenase: pduQ (LMOSLCC5850_1155).
  L-Rhamnose <=> L-Rhamnulose (R02437, EC 5.3.1.14). Catalysed by L-rhamnose isomerase: rhaA (LMOSLCC5850_2857).
  L-Rhamnulose <=> L-Rhamnulose 1-phosphate. ATP + L-Rhamnulose <=> ADP + L-Rhamnulose 1-phosphate (R03014, EC 2.7.1.5). Catalysed by rhamnulokinase: rhaB.
  L-Rhamnulose 1-phosphate <=> Glycerone phosphate. L-Rhamnulose 1-phosphate <=> Glycerone phosphate + (S)-Lactaldehyde (R02263, EC 4.1.2.19). Catalysed by rhamnulose-1-phosphate aldolase: rhaD.
  Deoxycytidine <=> Deoxyuridine. Deoxycytidine + H2O <=> Deoxyuridine + Ammonia (R02485, EC 3.5.4.5). Catalysed by cytidine deaminase: cdd.
  Deoxyuridine <=> dUMP. ATP + Deoxyuridine <=> ADP + dUMP (R02099, EC 2.7.1.21). Catalysed by thymidine kinase: tdk.
  Deoxyuridine <=> dUMP. dUMP + H2O <=> Deoxyuridine + Orthophosphate (R02102, EC 3.1.3.5). Catalysed by 5'-nucleotidase: LMOSLCC5850_0126.
  Deoxyuridine <=> Uracil. Deoxyuridine + Orthophosphate <=> Uracil + 2-Deoxy-D-ribose 1-phosphate (R02484, EC 2.4.2.2, 2.4.2.1). Catalysed by pyrimidine-nucleoside phosphorylase: pyn; purine-nucleoside phosphorylase: punA; purine-nucleoside phosphorylase: deoD.
  (R)-S-Lactoylglutathione <=> Methylglyoxal. (R)-S-Lactoylglutathione <=> Glutathione + Methylglyoxal (R02530, EC 4.4.1.5). Catalysed by lactoylglutathione lyase: LMOSLCC5850_0409, LMOSLCC5850_1931, LMOSLCC5850_2236.
  Mannitol <=> D-Mannitol 1-phosphate. Protein N(pi)-phospho-L-histidine + Mannitol <=> Protein histidine + D-Mannitol 1-phosphate (R02704, EC 2.7.1.197). Catalysed by mannitol PTS system EIIA component: LMOSLCC5850_2808; mannitol PTS system EIICBA or EIICB component: mtlA (LMOSLCC5850_2810).
  beta-D-Fructose 6-phosphate <=> alpha-D-Glucose 6-phosphate. alpha-D-Glucose 6-phosphate <=> beta-D-Fructose 6-phosphate (R02740, EC 5.3.1.9). Catalysed by glucose-6-phosphate isomerase: pgi.
  2-Deoxy-D-ribose 1-phosphate <=> 2-Deoxy-D-ribose 5-phosphate (R02749, EC 5.4.2.7). Catalysed by phosphopentomutase: deoB.
  2-Deoxy-D-ribose 5-phosphate <=> D-Glyceraldehyde 3-phosphate. 2-Deoxy-D-ribose 5-phosphate <=> D-Glyceraldehyde 3-phosphate + Acetaldehyde (R01066, EC 4.1.2.4). Catalysed by deoxyribose-phosphate aldolase: deoC (LMOSLCC5850_2057).
  3-Oxoacyl-[acyl-carrier protein] <=> (3R)-3-Hydroxyacyl-[acyl-carrier protein]. (3R)-3-Hydroxyacyl-[acyl-carrier protein] + NADP+ <=> 3-Oxoacyl-[acyl-carrier protein] + NADPH + H+ (R02767, EC 1.1.1.100). Catalysed by 3-oxoacyl-[acyl-carrier protein] reductase: LMOSLCC5850_1453, fabG, LMOSLCC5850_2825.
  (3R)-3-Hydroxyacyl-[acyl-carrier protein] <=> trans-2,3-Dehydroacyl-[acyl-carrier protein]. (3R)-3-Hydroxyacyl-[acyl-carrier protein] <=> trans-2,3-Dehydroacyl-[acyl-carrier protein] + H2O (R10208, EC 4.2.1.59). Catalysed by 3-hydroxyacyl-[acyl-carrier-protein] dehydratase: fabZ.
  UDP-N-acetylmuramoyl-L-alanine <=> UDP-N-acetylmuramoyl-L-alanyl-D-glutamate. ATP + UDP-N-acetylmuramoyl-L-alanine + D-Glutamate <=> ADP + Orthophosphate + UDP-N-acetylmuramoyl-L-alanyl-D-glutamate (R02783, EC 6.3.2.9). Catalysed by UDP-N-acetylmuramoylalanine--D-glutamate ligase: murD (LMOSLCC5850_2098).
  UDP-N-acetylmuramoyl-L-alanyl-gamma-D-glutamyl-L-lysine <=> UDPMurNAc(oyl-L-Ala-D-gamma-Glu-L-Lys-D-Ala-D-Ala). ATP + UDP-N-acetylmuramoyl-L-alanyl-gamma-D-glutamyl-L-lysine + D-Alanyl-D-alanine <=> ADP + Orthophosphate + UDPMurNAc(oyl-L-Ala-D-gamma-Glu-L-Lys-D-Ala-D-Ala) (R04573, EC 6.3.2.10). Catalysed by UDP-N-acetylmuramoyl-tripeptide--D-alanyl-D-alanine ligase: murF.
  UDPMurNAc(oyl-L-Ala-D-gamma-Glu-L-Lys-D-Ala-D-Ala) <=> MurAc(oyl-L-Ala-D-gamma-Glu-L-Lys-D-Ala-D-Ala)-diphospho-undecaprenol. UDPMurNAc(oyl-L-Ala-D-gamma-Glu-L-Lys-D-Ala-D-Ala) + di-trans,poly-cis-Undecaprenyl phosphate <=> UMP + MurAc(oyl-L-Ala-D-gamma-Glu-L-Lys-D-Ala-D-Ala)-diphospho-undecaprenol (R05629, EC 2.7.8.13). Catalysed by phospho-N-acetylmuramoyl-pentapeptide-transferase: mraY.
  MurAc(oyl-L-Ala-D-gamma-Glu-L-Lys-D-Ala-D-Ala)-diphospho-undecaprenol <=> Undecaprenyl-diphospho-N-acetylmuramoyl-(N-acetylglucosamine)-L-alanyl-gamma-D-glutamyl-L-lysyl-D-alanyl-D-alanine. MurAc(oyl-L-Ala-D-gamma-Glu-L-Lys-D-Ala-D-Ala)-diphospho-undecaprenol + UDP-N-acetyl-alpha-D-glucosamine <=> Undecaprenyl-diphospho-N-acetylmuramoyl-(N-acetylglucosamine)-L-alanyl-gamma-D-glutamyl-L-lysyl-D-alanyl-D-alanine + UDP (R05662, EC 2.4.1.227). Catalysed by UDP-N-acetylglucosamine--N-acetylmuramyl-(pentapeptide) pyrophosphoryl-undecaprenol N-acetylglucosamine transferase: murG.
  XTP <=> Xanthosine 5'-phosphate. XTP + H2O <=> Xanthosine 5'-phosphate + Diphosphate (R02720, EC 3.6.1.66). Catalysed by XTP/dITP diphosphohydrolase: LMOSLCC5850_1229.
  Pantetheine <=> Pantetheine 4'-phosphate. ATP + Pantetheine <=> ADP + Pantetheine 4'-phosphate (R02971, EC 2.7.1.33). Catalysed by type I pantothenate kinase: coaA; type III pantothenate kinase: LMOSLCC5850_0215.
  3-Mercaptolactate <=> Mercaptopyruvate. 3-Mercaptolactate + NAD+ <=> Mercaptopyruvate + NADH + H+ (R03104, EC 1.1.1.27). Catalysed by L-lactate dehydrogenase: ldh-1, ldh-2, LMOSLCC5850_1730.
  UDP-N-acetylmuramoyl-L-alanine <=> UDP-N-acetylmuramate. ATP + UDP-N-acetylmuramate + L-Alanine <=> ADP + Orthophosphate + UDP-N-acetylmuramoyl-L-alanine (R03193, EC 6.3.2.8). Catalysed by UDP-N-acetylmuramate--alanine ligase: murC (LMOSLCC5850_1670).
  O-Acetyl-L-homoserine <=> L-Cystathionine. O-Acetyl-L-homoserine + L-Cysteine <=> L-Cystathionine + Acetate (R03217, EC 2.5.1.48). Catalysed by cystathionine gamma-synthase: metC-2.
  2',3'-Cyclic AMP <=> 3'-AMP. 2',3'-Cyclic AMP + H2O <=> 3'-AMP (R03537, EC 3.1.4.16). Catalysed by 2',3'-cyclic-nucleotide 2'-phosphodiesterase: LMOSLCC5850_1460.
  2',3'-Cyclic UMP <=> 3'-UMP. 2',3'-Cyclic UMP + H2O <=> 3'-UMP (R03538, EC 3.1.4.16). Catalysed by 2',3'-cyclic-nucleotide 2'-phosphodiesterase: LMOSLCC5850_1460.
  Carbamate <=> Carbamoyl phosphate. ATP + Carbamate <=> ADP + Carbamoyl phosphate (R01395, EC 2.7.2.2, 6.3.5.5). Catalysed by carbamate kinase: arcC; carbamoyl-phosphate synthase large subunit: carB; carbamoyl-phosphate synthase small subunit: carA.
  D-Allose 6-phosphate <=> D-Allulose 6-phosphate (R09030, EC 5.3.1.6). Catalysed by ribose 5-phosphate isomerase B: rpiB-1, rpiB-2, rpiB, rpiB-3, rpiB-4.
  L-Selenocysteine <=> L-Alanine + Hydrogen selenide. L-Selenocysteine + Reduced acceptor <=> Hydrogen selenide + L-Alanine + Acceptor (R03599, EC 4.4.1.16). Catalysed by cysteine desulfurase / selenocysteine lyase: sufS (LMOSLCC5850_2415).
  Phylloquinone <=> Phylloquinol. Phylloquinone + NADH + H+ <=> Phylloquinol + NAD+ (R03816, EC 1.6.5.2). Catalysed by NAD(P)H dehydrogenase (quinone): LMOSLCC5850_1851; NAD(P)H dehydrogenase (quinone): LMOSLCC5850_0439.
  Glutaminyl-tRNA <=> L-Glutamyl-tRNA(Gln). Glutaminyl-tRNA + L-Glutamate + Orthophosphate + ADP <=> L-Glutamyl-tRNA(Gln) + L-Glutamine + ATP + H2O (R03905, EC 6.3.5.7). Catalysed by aspartyl-tRNA(Asn)/glutamyl-tRNA(Gln) amidotransferase subunit A: gatA (LMOSLCC5850_1817); aspartyl-tRNA(Asn)/glutamyl-tRNA(Gln) amidotransferase subunit B: gatB (LMOSLCC5850_1816); aspartyl-tRNA(Asn)/glutamyl-tRNA(Gln) amidotransferase subunit C: gatC (LMOSLCC5850_1818).
  L-Glutamyl-tRNA(Gln) <=> L-Glutamate. ATP + L-Glutamate + tRNA(Gln) <=> AMP + Diphosphate + L-Glutamyl-tRNA(Gln) (R03651, EC 6.1.1.24). Catalysed by nondiscriminating glutamyl-tRNA synthetase: gltX.
  2',3'-Cyclic CMP <=> 3'-CMP. 2',3'-Cyclic CMP + H2O <=> 3'-CMP (R03929, EC 3.1.4.16). Catalysed by 2',3'-cyclic-nucleotide 2'-phosphodiesterase: LMOSLCC5850_1460.
  O-1-Alk-1-enyl-2-acyl-sn-glycero-3-phosphoethanolamine <=> 1-Alkenyl-2-acylglycerol. O-1-Alk-1-enyl-2-acyl-sn-glycero-3-phosphoethanolamine + H2O <=> 1-Alkenyl-2-acylglycerol + Ethanolamine phosphate (R07381, EC 3.1.4.3). Catalysed by phospholipase C: plcB.
  L-Selenocysteine <=> L-Selenocystathionine. O-Phosphorylhomoserine + L-Selenocysteine <=> L-Selenocystathionine + Orthophosphate (R04944, EC 2.5.1.48). Catalysed by cystathionine gamma-synthase: metC-2.
  L-Selenocystathionine <=> Selenohomocysteine. L-Selenocystathionine + H2O <=> Selenohomocysteine + Ammonia + Pyruvate (R04941, EC 4.4.1.13). Catalysed by cysteine-S-conjugate beta-lyase: metC-1; cysteine-S-conjugate beta-lyase: LMOSLCC5850_2375.
  Selenohomocysteine <=> L-Selenomethionine. Selenohomocysteine + 5-Methyltetrahydropteroyltri-L-glutamate <=> L-Selenomethionine + Tetrahydropteroyltri-L-glutamate (R09365, EC 2.1.1.13, 2.1.1.14). Catalysed by 5-methyltetrahydropteroyltriglutamate--homocysteine methyltransferase: metE; methionine synthase / methylenetetrahydrofolate reductase (NADH): LMOSLCC5850_1741.
  L-Selenomethionine <=> Selenomethionyl-tRNA(Met). ATP + L-Selenomethionine + tRNA(Met) <=> AMP + Diphosphate + Selenomethionyl-tRNA(Met) (R04773, EC 6.1.1.10). Catalysed by methionyl-tRNA synthetase: metS (LMOSLCC5850_0170).
  L-Selenocysteine <=> L-Selenocystathionine. O-Succinyl-L-homoserine + L-Selenocysteine <=> L-Selenocystathionine + Succinate (R04946, EC 2.5.1.48). Catalysed by cystathionine gamma-synthase: metC-2.
  2',3'-Cyclic GMP <=> Guanosine 3'-phosphate. 2',3'-Cyclic GMP + H2O <=> Guanosine 3'-phosphate (R05135, EC 3.1.4.16). Catalysed by 2',3'-cyclic-nucleotide 2'-phosphodiesterase: LMOSLCC5850_1460.
  trans-3-Chloroallyl aldehyde <=> trans-3-Chloro-2-propene-1-ol. trans-3-Chloro-2-propene-1-ol + NAD+ <=> trans-3-Chloroallyl aldehyde + NADH + H+ (R05233, EC 1.1.1.1). Catalysed by acetaldehyde dehydrogenase / alcohol dehydrogenase: adhE.
  cis-3-Chloroallyl aldehyde <=> cis-3-Chloro-2-propene-1-ol. cis-3-Chloro-2-propene-1-ol + NAD+ <=> cis-3-Chloroallyl aldehyde + NADH + H+ (R05234, EC 1.1.1.1). Catalysed by acetaldehyde dehydrogenase / alcohol dehydrogenase: adhE.
  4-Chlorocatechol <=> 5-Chloro-2-hydroxymuconic semialdehyde. 4-Chlorocatechol + Oxygen <=> 5-Chloro-2-hydroxymuconic semialdehyde (R05406, EC 1.13.11.2). Catalysed by catechol 2,3-dioxygenase: LMOSLCC5850_0644.
  Cobalt-precorrin 3 <=> Cobalt-precorrin 4. Cobalt-precorrin 3 + S-Adenosyl-L-methionine <=> Cobalt-precorrin 4 + S-Adenosyl-L-homocysteine (R05809, EC 2.1.1.131). Catalysed by precorrin-3B C17-methyltransferase / cobalt-factor III methyltransferase: cbiH.
  D-Sorbitol <=> Sorbitol 6-phosphate. Protein N(pi)-phospho-L-histidine + D-Sorbitol <=> Protein histidine + Sorbitol 6-phosphate (R05820, EC 2.7.1.198). Catalysed by glucitol/sorbitol PTS system EIIA component: LMOSLCC5850_0535; glucitol/sorbitol PTS system EIIB component: LMOSLCC5850_0536; glucitol/sorbitol PTS system EIIC component: LMOSLCC5850_0537.
  (R)-Lipoate <=> Lipoyl-AMP. ATP + (R)-Lipoate <=> Diphosphate + Lipoyl-AMP (R07770, EC 6.3.1.20). Catalysed by lipoate---protein ligase: LMOSLCC5850_0764, LMOSLCC5850_0933.
  Linamarin <=> Acetone cyanohydrin. Linamarin + H2O <=> Acetone cyanohydrin + beta-D-Glucose (R10040, EC 3.2.1.21). Catalysed by beta-glucosidase: bglX-1, bglX-2; beta-glucosidase: LMOSLCC5850_0374.
  (S)-2-Aminobutanoate <=> 2-Oxobutanoate. (S)-2-Aminobutanoate + 2-Oxoglutarate <=> 2-Oxobutanoate + L-Glutamate (R10991, EC 2.6.1.42). Catalysed by branched-chain amino acid aminotransferase: ilvE.
  (S)-2-Aminobutanoate <=> gamma-L-Glutamyl-L-2-aminobutyrate. ATP + L-Glutamate + (S)-2-Aminobutanoate <=> ADP + Orthophosphate + gamma-L-Glutamyl-L-2-aminobutyrate (R10993, EC 6.3.2.2). Catalysed by glutamate---cysteine ligase: gshAB.
  (R)-Lipoate <=> Enzyme N6-(lipoyl)lysine. ATP + (R)-Lipoate + [Lipoyl-carrier protein]-L-lysine <=> Protein N6-(lipoyl)lysine + AMP + Diphosphate (R11143, EC 6.3.1.20). Catalysed by lipoate---protein ligase: LMOSLCC5850_0764, LMOSLCC5850_0933.
  Isomaltose <=> D-Glucose. Isomaltose + H2O <=> alpha-D-Glucose + D-Glucose (R01718, EC 3.2.1.10). Catalysed by oligo-1,6-glucosidase: malL-1.
  Acyl-[acyl-carrier protein] <=> Acyl phosphate. Acyl-[acyl-carrier protein] + Orthophosphate <=> Acyl phosphate + Acyl-carrier protein (R12240, EC 2.3.1.274). Catalysed by phosphate acyltransferase: plsX (LMOSLCC5850_1871).
  (R)-Lipoate <=> Lipoylprotein. ATP + (R)-Lipoate + Glycine cleavage system H <=> Lipoylprotein + AMP + Diphosphate (R12433, EC 6.3.1.20). Catalysed by lipoate---protein ligase: LMOSLCC5850_0764, LMOSLCC5850_0933.
  Dihydrolipoate <=> Dihydrolipoyl-AMP. ATP + Dihydrolipoate <=> Dihydrolipoyl-AMP + Diphosphate (R12434). Catalysed by lipoate---protein ligase: LMOSLCC5850_0764, LMOSLCC5850_0933.
  Daidzin <=> Daidzein. Daidzin + H2O <=> Daidzein + beta-D-Glucose (R13051, EC 3.2.1.21). Catalysed by beta-glucosidase: bglX-1, bglX-2; beta-glucosidase: LMOSLCC5850_0374.
  Acyl-[acyl-carrier protein] + Malonyl-[acyl-carrier protein] <=> 3-Oxoacyl-[acyl-carrier protein] + CO2 + Acyl-carrier protein (R02768, EC 2.3.1.179). Catalysed by 3-oxoacyl-[acyl-carrier-protein] synthase II: fabF.

[Other genes on the map]
  atpB (LMOSLCC5850_2539): ATP synthase F0, A subunit [K02108]
  atpF (LMOSLCC5850_2537): ATP synthase F0, B subunit [K02109]
  LMOSLCC5850_0084: ATP synthase F0, C subunit family protein [K02110]
  atpE (LMOSLCC5850_2538): ATP synthase F0, C subunit [K02110]
  LMOSLCC5850_0086: ATP synthase F1, alpha subunit [K02111; EC 7.1.2.2, 7.2.2.1]
  atpA (LMOSLCC5850_2535): ATP synthase F1, alpha subunit [K02111; EC 7.1.2.2, 7.2.2.1]
  LMOSLCC5850_0088: ATP synthase F1, beta subunit [K02112; EC 7.1.2.2, 7.2.2.1]
  atpD (LMOSLCC5850_2533): ATP synthase F1, beta subunit [K02112; EC 7.1.2.2, 7.2.2.1]
  LMOSLCC5850_0085: putative ATP synthase F1, delta subunit [K02113]
  atpH (LMOSLCC5850_2536): ATP synthase F1, delta subunit [K02113]
  atpC (LMOSLCC5850_2532): ATP synthase F1, epsilon subunit [K02114]
  LMOSLCC5850_0087: putative ATP synthase F1, gamma subunit [K02115]
  atpG (LMOSLCC5850_2534): ATP synthase F1, gamma subunit [K02115]
  nagB (LMOSLCC5850_0960): glucosamine-6-phosphate isomerase [K02564; EC 3.5.99.6]
  LMOSLCC5850_2363: putative glucosamine-6-phosphate isomerase [K02564; EC 3.5.99.6]
  LMOSLCC5850_2394: pyridine nucleotide-disulphide oxidoreductase family protein [K03885; EC 1.6.5.9]
  LMOSLCC5850_2650: oxidoreductase, pyridine nucleotide-disulfide family [K03885; EC 1.6.5.9]
  pbpA-2 (LMOSLCC5850_1954): penicillin-binding protein [K05366; EC 2.4.99.28, 3.4.16.4]
  dacA (LMOSLCC5850_2767): D-alanyl-D-alanine carboxypeptidase [K07258; EC 3.4.16.4]
  LMOSLCC5850_1917: D-alanyl-D-alanine carboxypeptidase [K07260; EC 3.4.17.14]
  pbpB (LMOSLCC5850_2101): penicillin-binding protein 2B [K08724]
  LMOSLCC5850_0284: aminotransferase, class I [K08969; EC 2.6.1.117]
  LMOSLCC5850_2297: penicillin-binding protein [K12555; EC 2.4.99.28, 3.4.16.4]
  pbpA-1 (LMOSLCC5850_1498): penicillin-binding protein 2A [K21465]

[Modules complete in this genome]
  Valine/isoleucine biosynthesis, pyruvate => valine / 2-oxobutanoate => isoleucine (M00019)
  Cysteine biosynthesis, serine => cysteine (M00021)
  Shikimate pathway, phosphoenolpyruvate + erythrose-4P => chorismate (M00022)
  Tryptophan biosynthesis, chorismate => tryptophan (M00023)
  C10-C20 isoprenoid biosynthesis, bacteria (M00364)
  Histidine biosynthesis, PRPP => histidine (M00026)
  Ornithine biosynthesis, glutamate => ornithine (M00028)
  De novo purine biosynthesis, PRPP + glutamine => IMP (M00048)
  Adenine ribonucleotide biosynthesis, IMP => ADP,ATP (M00049)
  Guanine ribonucleotide biosynthesis, IMP => GDP,GTP (M00050)
  Pyrimidine ribonucleotide biosynthesis, UMP => UDP/UTP,CDP/CTP (M00052)
  Deoxyribonucleotide biosynthesis, ADP/GDP/CDP/UDP => dATP/dGTP/dCTP/dUTP (M00053)
  C1-unit interconversion, prokaryotes (M00140)
  Citrate cycle, first carbon oxidation, oxaloacetate => 2-oxoglutarate (M00010)
  Glycolysis, core module involving three-carbon compounds (M00002)
  Pentose phosphate pathway (Pentose phosphate cycle) (M00004)
  PRPP biosynthesis, ribose-5P => PRPP (M00005)
  Pentose phosphate pathway, oxidative phase, glucose-6P => ribulose-5P (M00006)
  Glycolysis (Embden-Meyerhof pathway), glucose => pyruvate (M00001)
  NAD biosynthesis, aspartate => quinolinate => NAD (M00115)
  Menaquinone biosynthesis, chorismate (+ polyprenyl-PP) => menaquinol (M00116)
  Pantothenate biosynthesis, valine/L-aspartate => pantothenate (M00119)
  Lysine biosynthesis, acetyl-DAP pathway, aspartate => lysine (M00525)
  Pentose phosphate pathway, non-oxidative phase, fructose-6P => ribose-5P (M00007)
  Proline biosynthesis, glutamate => proline (M00015)
  Methionine biosynthesis, aspartate => homoserine => methionine (M00017)
  Threonine biosynthesis, aspartate => homoserine => threonine (M00018)
  Coenzyme A biosynthesis, pantothenate => CoA (M00120)
  C5 isoprenoid biosynthesis, non-mevalonate pathway (M00096)
  UDP-Glc biosynthesis, Glc => UDP-Glc (M00549)
  Glycine cleavage system (M00621)
  Cytochrome aa3-600 menaquinol oxidase (M00416)
  Isoleucine biosynthesis, threonine => 2-oxobutanoate => isoleucine (M00570)
  F-type ATPase, prokaryotes and chloroplasts (M00157)
  Phosphate acetyltransferase-acetate kinase pathway, acetyl-CoA => acetate (M00579)
  Leucine biosynthesis, 2-oxoisovalerate => 2-oxoisocaproate (M00432)
  Fatty acid biosynthesis, initiation (M00082)
  Fatty acid biosynthesis, elongation (M00083)
  Pyruvate oxidation, pyruvate => acetyl-CoA (M00307)
  Arginine biosynthesis, ornithine => arginine (M00844)
  dTDP-L-Rha biosynthesis, Glc-1P => dTDP-L-Rha (M00793)
  Molybdenum cofactor biosynthesis, GTP => molybdenum cofactor (M00880)
  Pyrimidine deoxyribonucleotide biosynthesis, UDP => dTTP (M00938)
  Heme biosynthesis, bacteria, glutamyl-tRNA => coproporphyrin III => heme (M00926)
  UDP-GlcNAc biosynthesis, prokaryotes, Fru-6P => UDP-GlcNAc (M00909)
  Pyridoxal phosphate biosynthesis, R5P + glyceraldehyde-3P + glutamine => pyridoxal-P (M00916)
  Thiamine salvage pathway, HMP/HET => TMP (M00899)
  UDP-MurNAc biosynthesis, Fru-6P => UDP-MurNAc (M00995)

[Related pathways]
  Glycolysis / Gluconeogenesis; Citrate cycle (TCA cycle); Pentose phosphate pathway; Pentose and glucuronate interconversions; Fructose and mannose metabolism; Galactose metabolism; Fatty acid biosynthesis; Fatty acid degradation; Mycolic acid biosynthesis; Secondary bile acid biosynthesis; Ubiquinone and other terpenoid-quinone biosynthesis; Oxidative phosphorylation; Arginine biosynthesis; Purine metabolism; Pyrimidine metabolism; Alanine, aspartate and glutamate metabolism; Glycine, serine and threonine metabolism; Monobactam biosynthesis; Cysteine and methionine metabolism; Valine, leucine and isoleucine degradation; Valine, leucine and isoleucine biosynthesis; Lysine biosynthesis; Lysine degradation; Arginine and proline metabolism; Carbapenem biosynthesis; Histidine metabolism; Tyrosine metabolism; Phenylalanine metabolism; Benzoate degradation; Tryptophan metabolism; Phenylalanine, tyrosine and tryptophan biosynthesis; Novobiocin biosynthesis; beta-Alanine metabolism; Taurine and hypotaurine metabolism; Selenocompound metabolism; Cyanoamino acid metabolism; D-Amino acid metabolism; Glutathione metabolism; Starch and sucrose metabolism; Other glycan degradation; Amino sugar and nucleotide sugar metabolism; Streptomycin biosynthesis; Polyketide sugar unit biosynthesis; Acarbose and validamycin biosynthesis; O-Antigen nucleotide sugar biosynthesis; O-Antigen repeat unit biosynthesis; Exopolysaccharide biosynthesis; Peptidoglycan biosynthesis; Teichoic acid biosynthesis; Glycerolipid metabolism; Inositol phosphate metabolism; Glycerophospholipid metabolism; Pyruvate metabolism; Xylene degradation; Chloroalkane and chloroalkene degradation; Naphthalene degradation; Aminobenzoate degradation; Glyoxylate and dicarboxylate metabolism; Propanoate metabolism; Styrene degradation; Butanoate metabolism; C5-Branched dibasic acid metabolism; One carbon pool by folate; Methane metabolism; Carbon fixation by Calvin cycle; Other carbon fixation pathways; Thiamine metabolism; Riboflavin metabolism; Vitamin B6 metabolism; Nicotinate and nicotinamide metabolism; Pantothenate and CoA biosynthesis; Biotin metabolism; Lipoic acid metabolism; Folate biosynthesis; Porphyrin metabolism; Terpenoid backbone biosynthesis; Carotenoid biosynthesis; Nitrogen metabolism; Sulfur metabolism; Degradation of flavonoids; Biosynthesis of various plant secondary metabolites
